Nucleotide metabolism - Chlamydia pecorum W73
KEGG pathway cper01232
Organism: Chlamydia pecorum W73 (Prokaryotes > Bacteria > Chlamydiota > Chlamydia)
The steps and any description are KEGG's general ones. This genome's genes are matched to them by orthology.
Class: Pathway map

Deoxyribonucleotide biosynthesis, ADP/GDP/CDP/UDP => dATP/dGTP/dCTP/dUTP (module M00053, complete in this genome):
(1) ADP => dADP. dADP + Thioredoxin disulfide + H2O <=> Thioredoxin + ADP (R02017, EC 1.17.4.1). Catalysed by ribonucleoside-diphosphate reductase alpha chain: nrdA (CPE2_0750); ribonucleoside-diphosphate reductase beta chain: nrdB (CPE2_0749).
(2) dADP <=> dATP. ATP + dADP <=> ADP + dATP (R01137, EC 2.7.4.6). Catalysed by nucleoside-diphosphate kinase: ndk (CPE2_0125).
(3) New starting compound: GDP => dGDP. dGDP + Thioredoxin disulfide + H2O <=> GDP + Thioredoxin (R02019, EC 1.17.4.1). Catalysed by ribonucleoside-diphosphate reductase alpha chain: nrdA; ribonucleoside-diphosphate reductase beta chain: nrdB.
(4) dGDP <=> dGTP. ATP + dGDP <=> ADP + dGTP (R01857, EC 2.7.4.6). Catalysed by nucleoside-diphosphate kinase: ndk.
(5) New starting compound: CDP => dCDP. dCDP + Thioredoxin disulfide + H2O <=> Thioredoxin + CDP (R02024, EC 1.17.4.1). Catalysed by ribonucleoside-diphosphate reductase alpha chain: nrdA; ribonucleoside-diphosphate reductase beta chain: nrdB.
(6) dCDP <=> dCTP. ATP + dCDP <=> ADP + dCTP (R02326, EC 2.7.4.6). Catalysed by nucleoside-diphosphate kinase: ndk.
(7) New starting compound: UDP <=> dUDP. dUDP + Thioredoxin disulfide + H2O <=> Thioredoxin + UDP (R02018, EC 1.17.4.1). Catalysed by ribonucleoside-diphosphate reductase alpha chain: nrdA; ribonucleoside-diphosphate reductase beta chain: nrdB.
(8) dUDP <=> dUTP. ATP + dUDP <=> ADP + dUTP (R02331, EC 2.7.4.6). Catalysed by nucleoside-diphosphate kinase: ndk.

Guanine ribonucleotide biosynthesis, IMP => GDP,GTP (module M00050, complete in this genome):
(1) IMP => Xanthosine 5'-phosphate. IMP + NAD+ + H2O <=> Xanthosine 5'-phosphate + NADH + H+ (R01130, EC 1.1.1.205). Catalysed by IMP dehydrogenase: CPE2_0546.
(2) Xanthosine 5'-phosphate => GMP. ATP + Xanthosine 5'-phosphate + Ammonia <=> AMP + Diphosphate + GMP (R01230, EC 6.3.5.2). Catalysed by GMP synthase (glutamine-hydrolysing): guaA (CPE2_0547). Alternatively: ATP + Xanthosine 5'-phosphate + L-Glutamine + H2O <=> AMP + Diphosphate + GMP + L-Glutamate (R01231, EC 6.3.5.2). Catalysed by GMP synthase (glutamine-hydrolysing): guaA.
(3) GMP <=> GDP. ATP + GMP <=> ADP + GDP (R00332, EC 2.7.4.8). Catalysed by guanylate kinase: gmk (CPE2_0619).
(4) GDP <=> GTP. ATP + GDP <=> ADP + GTP (R00330, EC 2.7.4.6). Catalysed by nucleoside-diphosphate kinase: ndk.

Pyrimidine ribonucleotide biosynthesis, UMP => UDP/UTP,CDP/CTP (module M00052, complete in this genome):
(1) UMP <=> UDP. ATP + UMP <=> ADP + UDP (R00158, EC 2.7.4.22). Catalysed by uridylate kinase: pyrH (CPE2_0049).
(2) UDP <=> UTP. ATP + UDP <=> ADP + UTP (R00156, EC 2.7.4.6). Catalysed by nucleoside-diphosphate kinase: ndk.
(3) UTP => CTP. ATP + UTP + Ammonia <=> ADP + Orthophosphate + CTP (R00571, EC 6.3.4.2). Catalysed by CTP synthase: pyrG (CPE2_0528). Alternatively: ATP + UTP + L-Glutamine + H2O <=> ADP + Orthophosphate + CTP + L-Glutamate (R00573, EC 6.3.4.2). Catalysed by CTP synthase: pyrG.
(4) CTP <=> CDP. ATP + CDP <=> ADP + CTP (R00570, EC 2.7.4.6). Catalysed by nucleoside-diphosphate kinase: ndk.

Pyrimidine deoxyribonucleotide biosynthesis, UDP => dTTP (module M00938, partly present):
(1) UDP <=> dUDP. Reaction R02018 (nrdA, nrdB), as in step 7 of module M00053.
(2) dUDP <=> dUTP. Reaction R02331 (ndk), as in step 8 of module M00053.
(3) dUTP => dUMP. dUTP + H2O <=> dUMP + Diphosphate (R02100, EC 3.6.1.23). Catalysed by dUTP diphosphatase: dut (CPE2_0338).
(4) dUMP => dTMP. Reaction R02101 or R06613. No gene is listed for this step.
(5) dTMP => dTDP. ATP + dTMP <=> ADP + dTDP (R02094, EC 2.7.4.9). Catalysed by dTMP kinase: tmk (CPE2_0494).
(6) dTDP <=> dTTP. ATP + dTDP <=> ADP + dTTP (R02093, EC 2.7.4.6). Catalysed by nucleoside-diphosphate kinase: ndk.

Adenine ribonucleotide degradation, AMP => Urate (module M00958, partly present):
(1) AMP => IMP. Reaction R00181. No gene is listed for this step.
(2) IMP => Inosine. IMP + H2O <=> Inosine + Orthophosphate (R01126, EC 3.1.3.5). Catalysed by 5'/3'-nucleotidase: surE (CPE2_0506).
(3) From the substrate of step 1: AMP => Adenosine. AMP + H2O <=> Adenosine + Orthophosphate (R00183, EC 3.1.3.5). Catalysed by 5'/3'-nucleotidase: surE.
(4) Adenosine => Inosine. Adenosine + H2O <=> Inosine + Ammonia (R01560, EC 3.5.4.4). Catalysed by purine-nucleoside/S-methyl-5'-thioadenosine phosphorylase / adenosine deaminase: CPE2_0406.
(5) Inosine <=> Hypoxanthine. Inosine + Orthophosphate <=> Hypoxanthine + alpha-D-Ribose 1-phosphate (R01863, EC 2.4.2.1). Catalysed by purine-nucleoside/S-methyl-5'-thioadenosine phosphorylase / adenosine deaminase: CPE2_0406.
(6) Hypoxanthine => Xanthine. Reaction R01768 or R01769. No gene is listed for this step.
(7) Xanthine => Urate. Reaction R02103 or R02107. No gene is listed for this step.

Adenine ribonucleotide biosynthesis, IMP => ADP,ATP (module M00049, partly present):
(1) IMP => N6-(1,2-Dicarboxyethyl)-AMP. Reaction R01135. No gene is listed for this step.
(2) N6-(1,2-Dicarboxyethyl)-AMP => AMP. Reaction R01083. No gene is listed for this step.
(3) AMP <=> ADP. ATP + AMP <=> 2 ADP (R00127, EC 2.7.4.3). Catalysed by adenylate kinase: adk (CPE2_0521), adk_1 (CPE2_0720).
(4) ADP <=> ATP. ATP + NDP <=> ADP + Nucleoside triphosphate (R00331, EC 2.7.4.6). Catalysed by nucleoside-diphosphate kinase: ndk.

Guanine ribonucleotide degradation, GMP => Urate (module M00959, partly present):
(1) GMP => Guanosine. GMP + H2O <=> Guanosine + Orthophosphate (R01227, EC 3.1.3.5). Catalysed by 5'/3'-nucleotidase: surE.
(2) Guanosine <=> Guanine. Guanosine + Orthophosphate <=> Guanine + alpha-D-Ribose 1-phosphate (R02147, EC 2.4.2.1). Catalysed by purine-nucleoside/S-methyl-5'-thioadenosine phosphorylase / adenosine deaminase: CPE2_0406.
(3) Guanine => Xanthine. Reaction R01676. No gene is listed for this step.
(4) Xanthine => Urate. Reaction R02103 or R02107. No gene is listed for this step.

Further reactions:
* AMP => Adenine. AMP + H2O <=> Adenine + D-Ribose 5-phosphate (R00182, EC 3.2.2.4). Catalysed by AMP nucleosidase: CPE2_0830.
* dGMP => Deoxyguanosine. dGMP + H2O <=> Deoxyguanosine + Orthophosphate (R01968, EC 3.1.3.5). Catalysed by 5'/3'-nucleotidase: surE.
* dGMP <=> dGDP. ATP + dGMP <=> ADP + dGDP (R02090, EC 2.7.4.8). Catalysed by guanylate kinase: gmk.
* UMP => Uridine. UMP + H2O <=> Uridine + Orthophosphate (R00963, EC 3.1.3.5). Catalysed by 5'/3'-nucleotidase: surE.
* CMP => Cytidine. CMP + H2O <=> Cytidine + Orthophosphate (R00511, EC 3.1.3.5). Catalysed by 5'/3'-nucleotidase: surE.
* CMP <=> CDP. ATP + CMP <=> ADP + CDP (R00512, EC 2.7.4.25). Catalysed by CMP/dCMP kinase: cmk (CPE2_0179).
* dUMP => dUDP. ATP + dUMP <=> ADP + dUDP (R02098, EC 2.7.4.9). Catalysed by dTMP kinase: tmk.
* dUMP => Deoxyuridine. dUMP + H2O <=> Deoxyuridine + Orthophosphate (R02102, EC 3.1.3.5). Catalysed by 5'/3'-nucleotidase: surE.
* dCMP => Deoxycytidine. dCMP + H2O <=> Deoxycytidine + Orthophosphate (R01664, EC 3.1.3.5). Catalysed by 5'/3'-nucleotidase: surE.
* dCMP <=> dCDP. ATP + dCMP <=> ADP + dCDP (R01665, EC 2.7.4.25). Catalysed by CMP/dCMP kinase: cmk.
* dCTP => dUTP. dCTP + H2O <=> dUTP + Ammonia (R02325, EC 3.5.4.13). Catalysed by dCTP deaminase: dcd (CPE2_0392).
* dTMP => Thymidine. dTMP + H2O <=> Thymidine + Orthophosphate (R01569, EC 3.1.3.5). Catalysed by 5'/3'-nucleotidase: surE.
* dTTP => dTMP. dTTP + H2O <=> dTMP + Diphosphate (R11323, EC 3.6.1.-). Catalysed by nucleoside triphosphate pyrophosphatase: maf (CPE2_0313).
* Adenosine <=> Adenine. Adenosine + Orthophosphate <=> Adenine + alpha-D-Ribose 1-phosphate (R01561, EC 2.4.2.1). Catalysed by purine-nucleoside/S-methyl-5'-thioadenosine phosphorylase / adenosine deaminase: CPE2_0406.
* Xanthosine 5'-phosphate => Xanthosine. Xanthosine 5'-phosphate + H2O <=> Xanthosine + Orthophosphate (R02719, EC 3.1.3.5). Catalysed by 5'/3'-nucleotidase: surE.
* UTP => UMP. UTP + H2O <=> UMP + Diphosphate (R00662, EC 3.6.1.-). Catalysed by nucleoside triphosphate pyrophosphatase: maf.
* CTP => CMP. CTP + H2O <=> CMP + Diphosphate (R00515, EC 3.6.1.-). Catalysed by nucleoside triphosphate pyrophosphatase: maf.
* XTP => Xanthosine 5'-phosphate. XTP + H2O <=> Xanthosine 5'-phosphate + Diphosphate (R02720, EC 3.6.1.66). Catalysed by XTP/dITP diphosphohydrolase: CPE2_0944.
* dIDP <=> dITP. ATP + dIDP <=> ADP + dITP (R03530, EC 2.7.4.6). Catalysed by nucleoside-diphosphate kinase: ndk.
* dITP => 2'-Deoxyinosine 5'-phosphate. dITP + H2O <=> 2'-Deoxyinosine 5'-phosphate + Diphosphate (R03531, EC 3.6.1.66). Catalysed by XTP/dITP diphosphohydrolase: CPE2_0944.
* 2'-Deoxyinosine 5'-phosphate => Deoxyinosine. 2'-Deoxyinosine 5'-phosphate + H2O <=> Deoxyinosine + Orthophosphate (R12958, EC 3.1.3.5). Catalysed by 5'/3'-nucleotidase: surE.
* IDP <=> ITP. ATP + IDP <=> ADP + ITP (R00722, EC 2.7.4.6). Catalysed by nucleoside-diphosphate kinase: ndk.
* dAMP <=> dADP. ATP + dAMP <=> ADP + dADP (R01547, EC 2.7.4.3). Catalysed by adenylate kinase: adk, adk_1.
* dAMP => Deoxyadenosine. dAMP + H2O <=> Deoxyadenosine + Orthophosphate (R02088, EC 3.1.3.5). Catalysed by 5'/3'-nucleotidase: surE.

Modules complete in this genome:
* Guanine ribonucleotide biosynthesis, IMP => GDP,GTP (M00050)
* Pyrimidine ribonucleotide biosynthesis, UMP => UDP/UTP,CDP/CTP (M00052)
* Deoxyribonucleotide biosynthesis, ADP/GDP/CDP/UDP => dATP/dGTP/dCTP/dUTP (M00053)
